One subsystem of 16bestgem Phytophthora infestans, a genome-scale metabolic model of Phytophthora infestans: 3 reactions and 22 genes.

1. RXN0-1132
   a [pyruvate dehydrogenase E2 protein] N6-dihydrolipoyl-L-lysine + NAD+ → a [pyruvate dehydrogenase E2 protein] N6-lipoyl-L-lysine + NADH + H+  (cytosol)
   Genes: (PITG_18935T0 and PITG_15359T0 and PITG_19802T0) or (PITG_18935T0 and PITG_15359T0) or (PITG_19802T0)

2. RXN0-1134
   pyruvate + a [pyruvate dehydrogenase E2 protein] N6-lipoyl-L-lysine + H+ → a [pyruvate dehydrogenase E2 protein] N6-S-acetyldihydrolipoyl-L-lysine + CO2  (cytosol)
   Genes: (PITG_18935T0 and PITG_15359T0 and PITG_19802T0) or (PITG_19161T0) or (PITG_03156T0) or (PITG_03277T0) or (PITG_18935T0 and PITG_15359T0) or (PITG_19802T0)

3. dihydrolipoamide S-acyltransferase
   CoA + a [pyruvate dehydrogenase E2 protein] N6-S-acetyldihydrolipoyl-L-lysine → acetyl-CoA + a [pyruvate dehydrogenase E2 protein] N6-dihydrolipoyl-L-lysine  (cytosol)
   Genes: (PITG_05862T0) or (PITG_00458T0) or (PITG_00453T0) or (PITG_06108T0) or (PITG_13672T0) or (PITG_11929T0 and PITG_11921T0 and PITG_11922T0) or (PITG_15956T0 and PITG_11920T0 and PITG_15955T0 and PITG_11929T0 and PITG_11921T0 and PITG_11922T0) or (PITG_19668T0) or (PITG_15705T0) or (PITG_04005T0 and PITG_14078T0) or (PITG_15705T0 and PITG_22743T0)

Genes: PITG_18935T0, PITG_15359T0, PITG_19802T0, PITG_05862T0, PITG_00458T0, PITG_00453T0, PITG_06108T0, PITG_13672T0, PITG_11929T0, PITG_11921T0, PITG_11922T0, PITG_15956T0, PITG_11920T0, PITG_15955T0, PITG_19668T0, PITG_15705T0, PITG_04005T0, PITG_14078T0, PITG_22743T0, PITG_19161T0, PITG_03156T0, PITG_03277T0

Subsystem: pyruvate decarboxylation to acetyl CoA